Alanine and Aspartate Metabolism in an organism or community that the file does not name
Subsystem of B_uniformis_HM_716 (behzadk/ParaGEM), a genome-scale metabolic model of an organism or community that the file does not name. It holds 9 reactions and 13 genes.
The model file names no subsystems; reactions are grouped by the subsystem or pathway that their identifiers have in BiGG, VMH, KEGG or MetaCyc, so a group may be only a fragment of its pathway.

1. Alanine racemase, EC 5.1.1.1
   L-Alanine <=> D-Alanine  (cytosol)
   Genes: EIY73045_1

2. L-alanine transaminase, EC 2.6.1.2
   2-Oxoglutarate + L-Alanine <=> L-Glutamate + Pyruvate  (cytosol)
   Genes: EIY81384_1

3. Aspartate transaminase, EC 2.6.1.1
   2-Oxoglutarate + L-Aspartate <=> L-Glutamate + Oxaloacetate  (cytosol)
   Genes: EIY76660_1 or EIY79522_1 or EIY80883_1 or EIY81384_1 or EIY83652_1

4. E L-alanine-alpha-keto acid aminotransferase, EC 2.6.1.12
   L-Alanine + Oxaloacetate <=> L-Aspartate + Pyruvate  (cytosol)
   Genes: EIY79465_1

5. Asparagine synthase (glutamine-hydrolysing), EC 6.3.5.4
   L-Aspartate + ATP + L-Glutamine + H2O => AMP + L-Asparagine + L-Glutamate + H+ + Diphosphate  (cytosol)
   Genes: EIY80843_1 or EIY80916_1 or EIY80920_1

6. L-asparaginase, EC 3.5.1.38
   L-Asparagine + H2O => L-Aspartate + Ammonium  (cytosol)
   Genes: EIY80868_1

7. Asparagine synthetase, EC 6.3.1.1
   L-Aspartate + ATP + Ammonium => AMP + L-Asparagine + H+ + Diphosphate  (cytosol)
   Genes: EIY83365_1

8. L-aspartate oxidase, EC 1.4.3.2
   L-Aspartate + H2O + O2 => Hydrogen peroxide + Ammonium + Oxaloacetate  (cytosol)
   Genes: EIY74999_1

9. L-asparaginase, EC 3.5.1.38
   L-Asparagine + H2O => L-Aspartate + Ammonium  (periplasm)
   Genes: EIY80868_1

Genes: EIY73045_1, EIY81384_1, EIY80868_1, EIY80843_1, EIY80916_1, EIY80920_1, EIY83365_1, EIY74999_1, EIY76660_1, EIY79522_1, EIY80883_1, EIY83652_1, EIY79465_1